blankName (saracardoso/Metabolic_Models): Glucocorticoid biosynthesis
Organism: Homo sapiens
11 reactions and 8 genes.

reaction | equation | compartment | EC | gene rule | PMID
MAR01979 | NAD+ + pregnenolone → H+ + NADH + pregn-5-ene-3,20-dione | cytosol | 1.1.1.145 | HSD3B1 or HSD3B2 | 2243100, 2770297, 1944309, 12832414 Closed in the default model.
MAR01980 | pregn-5-ene-3,20-dione → progesterone | cytosol | 5.3.3.1 | HSD3B1 or HSD3B2 | 2243100, 2770297, 1944309, 12832414 Closed in the default model.
MAR01981 | H+ + NADPH + O2 + progesterone → 17alpha-hydroxyprogesterone + H2O + NADP+ | cytosol | 1.14.99.9 | CYP17A1 | 10406467
MAR01985 | 17alpha-hydroxyprogesterone + NADPH + O2 → 4-androstene-3,17-dione + acetate + H2O + NADP+ | cytosol | 1.14.99.- | CYP17A1 or BCO2 | 7578007, 10049998, 10049998, 7578007
MAR01988 | 17alpha-hydroxyprogesterone + H+ + NADPH + O2 → 11-deoxycortisol + H2O + NADP+ | cytosol | 1.14.99.10 | CYP21A2 | 3487786, 3038528
MAR01987 | 17alpha-hydroxyprogesterone + NADPH + O2 → 4-androstene-3,17-dione + acetate + H2O + NADP+ | endoplasmic reticulum | 1.14.99.- | CYP17A1 or BCO2 | 7578007, 10049998, 10049998, 7578007 Closed in the default model.
MAR01995 | 11-deoxycortisol + H+ + NADPH + O2 → cortisol + H2O + NADP+ | mitochondria | 1.14.15.4 | CYP11B1 or CYP11B2 | 2592361, 1741400, 9536209 Closed in the default model.
MAR02000 | cortisol + H+ + 2 NADPH + O2 → 11beta-hydroxyandrost-4-ene-3,17-dione + acetate + 2 H2O + 2 NADP+ | mitochondria | 1.14.15.4, 1.14.99.- | CYP17A1 or CYP11B1 or CYP11B2 or BCO2 | 10049998
MAR01996 | cortisol + NADP+ → cortisone + H+ + NADPH | cytosol | 1.1.1.146 | HSD11B1 | 1885595
MAR01999 | cortisol + H+ + 2 NADPH + O2 → 11beta-hydroxyandrost-4-ene-3,17-dione + acetate + 2 H2O + 2 NADP+ | cytosol | 1.14.15.4, 1.14.99.9 | CYP17A1 or CYP11B1 or CYP11B2 or BCO2 | 10049998
MAR02001 | cortisol + H+ + 2 NADPH + O2 → 11beta-hydroxyandrost-4-ene-3,17-dione + acetate + 2 H2O + 2 NADP+ | endoplasmic reticulum | 1.14.15.4, 1.14.99.- | CYP17A1 or CYP11B1 or CYP11B2 or BCO2 | 10049998 Closed in the default model.

Genes: HSD3B1, HSD3B2, CYP17A1, BCO2, CYP21A2, CYP11B1, CYP11B2, HSD11B1